AGORA2 Brachyspira pilosicoli P43 6 78: Fructose and mannose metabolism
Organism: Brachyspira pilosicoli P43 6 78
21 reactions and 32 genes.

reaction | equation | compartment | EC | gene rule | PMID
ETLPT: ATP:erythritol 4-phosphotransferase | ATP + Erythritol <=> ADP + D-Erythritol 4-phosphate | cytosol | - | WP_013243752.1 or BPP43_RS10450 | -
FBA2: D-Fructose 1-Phosphate D-Glyceraldehyde-3-Phosphate-Lyase | D-Fructose 1-phosphate <=> Dihydroxyacetone phosphate + D-Glyceraldehyde | cytosol | 4.1.2.13 | BPP43_RS06720 | -
FCLPA: L-fuculose 1-phosphate aldolase | L-Fuculose 1-phosphate <=> Dihydroxyacetone phosphate + (S)-lactaldehyde | cytosol | 4.1.2.17 | BPP43_RS02240 | -
TRIOK: Triokinase | ATP + D-Glyceraldehyde => ADP + Glyceraldehyde 3-phosphate + H+ | cytosol | 2.7.1.28 | WP_015275000.1 or BPP43_RS06825 or BPP43_RS11260 | -
FBP26: Fructose-2, 6-Bisphosphate 2-Phosphatase | beta-D-fructofuranose 2,6-bisphosphate(4-) + H2O => D-Fructose 6-phosphate + phosphate | cytosol | 3.1.3.46 | BPP43_RS00170 | -
ADP1P: ADP:D-fructose-6-phosphate 1-phosphotransferase | ADP + D-Fructose 6-phosphate <=> AMP + D-Fructose 1,6-bisphosphate + H+ | cytosol | - | WP_015274547.1 or BPP43_RS06880 | -
MAN6PI: Mannose-6-Phosphate Isomerase | D-Mannose 6-phosphate <=> D-Fructose 6-phosphate | cytosol | 5.3.1.8 | WP_013243453.1 or BPP43_RS00515 | -
FCI: L-fucose isomerase | L-fucose <=> L-fuculose | cytosol | 5.3.1.25 | WP_015274038.1 or BPP43_RS02265 | -
FCLK: L-fuculokinase | ATP + L-fuculose => ADP + L-Fuculose 1-phosphate + H+ | cytosol | 2.7.1.51 | - | -
FK: Fucokinase | ATP + L-fucose => ADP + L-Fucose 1-phosphate + H+ | cytosol | 2.7.1.52 | WP_014933990.1 or BPP43_RS08870 | -
MAN1PT: mannose-1-phosphate guanylyltransferase | GTP + H+ + D-Mannose 1-phosphate => GDP-alpha-D-mannose(2-) + Diphosphate | cytosol | 2.7.7.13 | WP_015274481.1 or WP_015274481.1 | -
GMAND: GDP-D-Mannose Dehydratase | GDP-alpha-D-mannose(2-) => GDP-4-dehydro-6-deoxy-alpha-D-mannose(2-) + H2O | cytosol | 4.2.1.47 | BPP43_RS07080 or WP_013244471.1 | -
GFUCS: GDP-L-Fucose Synthase | GDP-4-dehydro-6-deoxy-alpha-D-mannose(2-) + H+ + NADPH => GDP-L-fucose(2-) + NADP+ | cytosol | 1.1.1.271 | BPP43_RS07085 | -
MAN1PT2: Mannose-1-Phosphate Guanylyltransferase (GDP) | GDP + H+ + D-Mannose 1-phosphate => GDP-alpha-D-mannose(2-) + phosphate | cytosol | 2.7.7.22 | BPP43_RS06215 or BPP43_RS06215 | -
MANA4: Alpha-galactosidase (EC 3.2.1.22) | H2O + mannotriose (beta-1,4) <=> D-Galactose + Melibiose | cytosol | 3.2.1.22 | BPP43_RS01690 or WP_015273961.1 or BPP43_RS01570 | -
PMANM: Phosphomannomutase | D-Mannose 1-phosphate <=> D-Mannose 6-phosphate | cytosol | 5.4.2.8 | BPP43_RS02385 | -
RMK: rhamnulokinase | ATP + L-Rhamnulose => ADP + H+ + L-Rhamnulose 1-phosphate | cytosol | 2.7.1.5 | BPP43_RS02245 | -
SBTD_D2: D-Sorbitol Dehydrogenase (D-Fructose Producing) | NAD+ + D-glucitol => D-Fructose + H+ + NADH | cytosol | 1.1.1.14, 1.1.1.15 | BPP43_RS03000 or WP_013245240.1 | -
HEX7: Hexokinase (D-Fructose:ATP) | ATP + D-Fructose => ADP + D-Fructose 6-phosphate + H+ | cytosol | 2.7.1.1, 2.7.1.4 | - | -
XYLI2: xylose isomerase | D-glucose <=> D-Fructose | cytosol | 5.3.1.5 | BPP43_RS04830 or WP_015274343.1 | -
SCALDOR: salicylaldehyde:NAD+ oxidoreductase | H2O + NAD+ + Salicylaldehyde <=> 2 H+ + NADH + Salicylic acid, o-Hydroxybenzoic acid | cytosol | - | WP_013244111.1 or BPP43_RS08665 | -